L_lactis_3A (DriesClose/Validation-PaRMMoSaHN): ppGpp biosynthesis
Organism: an organism or community that the file does not name
16 reactions and 3 genes.

- ATP + 2'-Deoxy-5-hydroxymethylcytidine-5'-diphosphate <=> ADP + 2'-Deoxy-5-hydroxymethylcytidine-5'-triphosphate in the cytosol. ATP:2'-deoxy-5-hydroxymethylcytidine-5'-diphosphate phosphotransferase (EC 2.7.4.6), encoded by EABAIN_11480.
- ATP + UDP <=> ADP + UTP in the cytosol. ATP:UDP phosphotransferase (EC 2.7.4.6), encoded by EABAIN_11480.
- ATP + GDP <=> ADP + GTP in the cytosol. ATP:GDP phosphotransferase (EC 2.7.4.6), encoded by EABAIN_11480.
- ATP + NDP <=> ADP + NTP in the cytosol. ATP:nucleoside-diphosphate phosphotransferase (EC 2.7.4.6), encoded by EABAIN_11480.
- ATP + GTP => 2 H+ + AMP + Guanosine 5'-triphosphate,3'-diphosphate in the cytosol. ATP:GTP 3'-diphosphotransferase (EC 2.7.6.5), encoded by EABAIN_00420 or EABAIN_02035.
- H2O + Guanosine 5'-triphosphate,3'-diphosphate => Phosphate + H+ + Guanosine 3',5'-bis(diphosphate) in the cytosol. Guanosine 3'-diphosphate 5'-triphosphate 5'-phosphohydrolase (EC 3.6.1.40), no gene assigned.
- H2O + Guanosine 3',5'-bis(diphosphate) => PPi + GDP in the cytosol. guanosine-3',5'-bis(diphosphate) 3'-diphosphohydrolase (EC 3.1.7.2), encoded by EABAIN_00420.
- ATP + CDP <=> ADP + CTP in the cytosol. ATP:CDP phosphotransferase (EC 2.7.4.6), encoded by EABAIN_11480.
- ATP + IDP <=> ADP + ITP in the cytosol. ATP:IDP phosphotransferase (EC 2.7.4.6), encoded by EABAIN_11480.
- ATP + dADP <=> ADP + dATP in the cytosol. ATP:dADP phosphotransferase (EC 2.7.4.6), encoded by EABAIN_11480.
- ATP + dGDP <=> ADP + dGTP in the cytosol. ATP:dGDP phosphotransferase (EC 2.7.4.6), encoded by EABAIN_11480.
- ATP + dTDP <=> ADP + TTP in the cytosol. ATP:dTDP phosphotransferase (EC 2.7.4.6), encoded by EABAIN_11480.
- ATP + dCDP <=> ADP + dCTP in the cytosol. ATP:dCDP phosphotransferase (EC 2.7.4.6), encoded by EABAIN_11480.
- ATP + dUDP <=> ADP + dUTP in the cytosol. ATP:dUDP phosphotransferase (EC 2.7.4.6), encoded by EABAIN_11480.
- ATP + dIDP <=> ADP + dITP in the cytosol. ATP:dIDP phosphotransferase (EC 2.7.4.6), encoded by EABAIN_11480.
- ATP + GDP => 2 H+ + AMP + Guanosine 3',5'-bis(diphosphate) in the cytosol. GDP diphosphokinase (EC 2.7.6.5), encoded by EABAIN_00420 or EABAIN_02035.

Genes: EABAIN_11480, EABAIN_00420, EABAIN_02035